Cardiolipin Biosynthesis CL(i-14:0/18:2(9Z,11Z)/18:2(9Z,11Z)/a-21:0) (PW329813)

Organism: Mus musculus
Category: Metabolic
Propagated by homology from PW243996

Description
Cardiolipin (CL) is an important component of the inner mitochondrial membrane where it constitutes about 20% of the total lipid composition. It is essential for the optimal function of numerous enzymes that are involved in mitochondrial energy metabolism (Wikipedia). Cardiolipin biosynthesis occurs mainly in the mitochondria, but there also exists an alternative synthesis route for CDP-diacylglycerol that takes place in the endoplasmic reticulum. This second route may supplement this pathway. All membrane-localized enzymes are coloured dark green in the image. First, dihydroxyacetone phosphate (or glycerone phosphate) from glycolysis is used by the cytosolic enzyme glycerol-3-phosphate dehydrogenase [NAD(+)] to synthesize sn-glycerol 3-phosphate. Second, the mitochondrial outer membrane enzyme glycerol-3-phosphate acyltransferase esterifies an acyl-group to the sn-1 position of sn-glycerol 3-phosphate to form 1-acyl-sn-glycerol 3-phosphate (lysophosphatidic acid or LPA). Third, the enzyme 1-acyl-sn-glycerol-3-phosphate acyltransferase converts LPA into phosphatidic acid (PA or 1,2-diacyl-sn-glycerol 3-phosphate) by esterifying an acyl-group to the sn-2 position of the glycerol backbone. PA is then transferred to the inner mitochondrial membrane to continue cardiolipin synthesis. Fourth, magnesium-dependent phosphatidate cytidylyltransferase catalyzes the conversion of PA into CDP-diacylglycerol. Fifth, CDP-diacylglycerol--glycerol-3-phosphate 3-phosphatidyltransferase synthesizes phosphatidylglycerophosphate (PGP). Sixth, phosphatidylglycerophosphatase and protein-tyrosine phosphatase dephosphorylates PGP to form phosphatidylglycerol (PG). Last, cardiolipin synthase catalyzes the synthesis of cardiolipin by transferring a phosphatidyl group from a second CDP-diacylglycerol to PG. It requires a divalent metal cation cofactor.

Reactions among these elements
1. Dihydroxyacetone phosphate + NADH => Glycerol 3-phosphate + NAD; enzyme: Glycerol-3-phosphate dehydrogenase [NAD(+)], cytoplasmic (Gpd1)
2. Isotetradecanoyl-CoA + Glycerol 3-phosphate => Coenzyme A + LysoPA(i-14:0/0:0); enzyme: Glycerol-3-phosphate acyltransferase

Proteins
Glycerol-3-phosphate dehydrogenase [NAD(+)], cytoplasmic (Gpd1, P13707); Glycerol-3-phosphate dehydrogenase [NAD(+)], cytoplasmic (Gpd1, Q5DTS5); 1-Acyl-sn-glycerol-3-phosphate acyltransferase epsilon (Agpat5, Q9D1E8); 1-acyl-sn-glycerol-3-phosphate acyltransferase epsilon (Agpat5, Q8CGN6); Phosphatidate cytidylyltransferase 2 (Cds2, Q99L43); Phosphatidate cytidylyltransferase 2 (Cds2, Q6NSU1); CDP-diacylglycerol--glycerol-3-phosphate 3-phosphatidyltransferase, mitochondrial (Pgs1, Q8BHF7); CDP-diacylglycerol--glycerol-3-phosphate 3-phosphatidyltransferase, mitochondrial (Pgs1, Q8R4R7); Phosphatidylglycerophosphatase and protein-tyrosine phosphatase 1 (Ptpmt1, Q66GT5); Phosphatidylglycerophosphatase and protein-tyrosine phosphatase 1 (Ptpmt1, Q9D622); Glycerol-3-phosphate acyltransferase; Cardiolipin synthase

Genes in the diagram
Gpam, Crls1

Metabolites
(9Z,11Z)-Octadecadienoyl-CoA; CDP-DG(18:2(9Z,11Z)/a-21:0); CDP-DG(i-14:0/18:2(9Z,11Z)); Coenzyme A; Cytidine monophosphate; Cytidine triphosphate; Dihydroxyacetone phosphate; Glycerol 3-phosphate; Hydrogen Ion; Isotetradecanoyl-CoA; LysoPA(i-14:0/0:0); NAD; NADH; PG(16:0/16:0); Phosphate; Pyrophosphate; Water